L-threonine degradation III (to methylglyoxal) in an organism or community that the file does not name
Subsystem of BL7 (wtscott31/megasphaera-mjr8396c-gem), a genome-scale metabolic model of an organism or community that the file does not name. It holds 4 reactions and 2 genes.

1. Tyramine:oxygen oxidoreductase(deaminating)(flavin-containing) (rxn01715_c0), EC 1.4.3.4
   H2O + O2 + Tyramine -> NH3 + H2O2 + 4-Hydroxyphenylacetaldehyde  (cytosol)
   Genes: APHX01000020_1_5 or APHX01000056_1_23

2. Aminoacetone:oxygen oxidoreductase(deaminating)(flavin-containing) (rxn01833_c0), EC 1.4.3.4
   H2O + O2 + Aminoacetone -> NH3 + 2-Oxopropanal + H2O2  (cytosol)
   Genes: APHX01000020_1_5 or APHX01000056_1_23

3. Phenethylamine:oxygen oxidoreductase (deaminating) (rxn01903_c0), EC 1.4.3.4
   H2O + O2 + Phenethylamine -> NH3 + H2O2 + alpha-Tolualdehyde  (cytosol)
   Genes: APHX01000020_1_5 or APHX01000056_1_23

4. 4-(2-Aminoethyl)-1,2-benzenediol:oxygen oxidoreductase(deaminating)(flavin-containing) (rxn02993_c0), EC 1.4.3.4
   H2O + O2 + Dopamine -> NH3 + H2O2 + Protocatechuatealdehyde  (cytosol)
   Genes: APHX01000020_1_5 or APHX01000056_1_23

Genes: APHX01000020_1_5, APHX01000056_1_23